Phenylobacterium-zucineum (paromita98/RECONSTRUCTION-OF-GENOME-SCALE-METABOLIC-MODEL): propanoate fermentation to 2-methylbutanoate
Organism: Phenylobacterium zucineum
28 reactions and 3 genes.

1. Succinyl-CoA:acetyl-CoA C-acyltransferase (rxn00598_c0), EC 2.3.1.9, 2.3.1.16
   CoA + 3-Oxoadipyl-CoA => Acetyl-CoA + Succinyl-CoA  (cytosol)
   Genes: NC_011144_1_3651537_3652730 or NC_011144_1_438649_439815

2. acetyl-CoA:propanoyl-CoA 2-C-acetyltransferase (rxn00676_c0), EC 2.3.1.9, 2.3.1.16
   Acetyl-CoA + Propionyl-CoA <=> CoA + 2-Methylacetoacetyl-CoA  (cytosol)
   Genes: NC_011144_1_3651537_3652730 or NC_011144_1_438649_439815

3. (2S,3S)-3-hydroxy-2-methylbutanoyl-CoA:NAD+ oxidoreductase (rxn02933_c0), EC 1.1.1.178
   NAD + 2-methyl-3-hydroxy-butyryl-CoA <=> H+ + NADH + 2-Methylacetoacetyl-CoA  (cytosol)

4. 3-hydroxy-2-methylbutyryl-CoA-dehydrogenase (rxn13419_c0), EC 1.1.1.178
   NAD + 3-Hydroxy-2-methyl-butyryl-CoA <=> 2 H+ + NADH + 2-Methylacetoacetyl-CoA  (cytosol)

5. Acetyl-CoA:propanoate CoA-transferase (rxn00677_c0), EC 2.8.3.1
   Acetyl-CoA + Propionate <=> Acetate + Propionyl-CoA  (cytosol)

6. rxn03798 (rxn03798_c0), EC 2.8.3.1
   Acetate + Lactoyl-CoA <=> H+ + L-Lactate + Acetyl-CoA  (cytosol)

7. butanoyl-CoA:acetyl-CoA C-butanoyltransferase (rxn00874_c0), EC 2.3.1.9, 2.3.1.16
   Acetyl-CoA + Butyryl-CoA <=> CoA + 3-Oxohexanoyl-CoA  (cytosol)
   Genes: NC_011144_1_3651537_3652730 or NC_011144_1_438649_439815

8. Octanoyl-CoA:acetyl-CoA C-acyltransferase (rxn02680_c0), EC 2.3.1.9, 2.3.1.16
   Acetyl-CoA + Octanoyl-CoA <=> CoA + 3-Oxodecanoyl-CoA  (cytosol)
   Genes: NC_011144_1_3651537_3652730 or NC_011144_1_438649_439815

9. myristoyl-CoA:acetylCoA C-myristoyltransferase (rxn02804_c0), EC 2.3.1.9, 2.3.1.16
   Acetyl-CoA + Myristoyl-CoA <=> CoA + 3-Oxopalmitoyl-CoA  (cytosol)
   Genes: NC_011144_1_3651537_3652730 or NC_011144_1_438649_439815

10. Decanoyl-CoA:acetyl-CoA C-acyltransferase (rxn03243_c0), EC 2.3.1.9, 2.3.1.16
   Acetyl-CoA + Decanoyl-CoA <=> CoA + 3-Oxododecanoyl-CoA  (cytosol)
   Genes: NC_011144_1_3651537_3652730 or NC_011144_1_438649_439815

11. Hexanoyl-CoA:acetyl-CoA C-acyltransferase (rxn03248_c0), EC 2.3.1.9, 2.3.1.16
   Acetyl-CoA + Hexanoyl-CoA <=> CoA + 3-Oxooctanoyl-CoA  (cytosol)
   Genes: NC_011144_1_3651537_3652730 or NC_011144_1_438649_439815

12. rxn03796 (rxn03796_c0), EC 2.3.1.9, 2.3.1.16
   CoA + Benzoyl acetyl-CoA <=> H+ + Acetyl-CoA + Benzoyl-CoA  (cytosol)
   Genes: NC_011144_1_3651537_3652730 or NC_011144_1_438649_439815

13. Acyl-CoA:acetyl-CoA C-acyltransferase (rxn05831_c0), EC 2.3.1.9, 2.3.1.16
   Acetyl-CoA + Acyl-CoA <=> CoA + 3-Oxoacyl-CoA  (cytosol)
   Genes: NC_011144_1_3651537_3652730 or NC_011144_1_438649_439815

14. Lauroyl-CoA:acetyl-CoA C-acyltransferase (rxn06510_c0), EC 2.3.1.9, 2.3.1.16
   Acetyl-CoA + Lauroyl-CoA <=> CoA + 3-Oxotetradecanoyl-CoA  (cytosol)
   Genes: NC_011144_1_3651537_3652730 or NC_011144_1_438649_439815

15. rxn07681 (rxn07681_c0), EC 2.3.1.9, 2.3.1.16
   Acetyl-CoA + OPC6-CoA <=> CoA + 3-Oxo-OPC8-CoA  (cytosol)
   Genes: NC_011144_1_3651537_3652730 or NC_011144_1_438649_439815

16. rxn07685 (rxn07685_c0), EC 2.3.1.9, 2.3.1.16
   Acetyl-CoA + OPC4-CoA <=> CoA + 3-Oxo-OPC6-CoA  (cytosol)
   Genes: NC_011144_1_3651537_3652730 or NC_011144_1_438649_439815

17. rxn07689 (rxn07689_c0), EC 2.3.1.9, 2.3.1.16
   Acetyl-CoA + (+)-7-Isojasmonic acid CoA <=> CoA + 3-Oxo-OPC4-CoA  (cytosol)
   Genes: NC_011144_1_3651537_3652730 or NC_011144_1_438649_439815

18. rxn07727 (rxn07727_c0), EC 2.3.1.9, 2.3.1.16
   Acetyl-CoA + (4Z,7Z,10Z,13Z,16Z,19Z)-Docosahexaenoyl-CoA <=> CoA + (6Z,9Z,12Z,15Z,18Z,21Z)-3-Oxotetracosahexa-6,9,12,15,18,21-enoyl-CoA  (cytosol)
   Genes: NC_011144_1_3651537_3652730 or NC_011144_1_438649_439815

19. rxn07743 (rxn07743_c0), EC 2.3.1.9, 2.3.1.16
   Acetyl-CoA + (4Z,7Z,10Z,13Z,16Z)-Docosapentaenoyl-CoA <=> CoA + (6Z,9Z,12Z,15Z,18Z)-3-Oxotetracosapenta-6,9,12,15,18-enoyl-CoA  (cytosol)
   Genes: NC_011144_1_3651537_3652730 or NC_011144_1_438649_439815

20. 7-methyl-3-oxo-6-octenoyl-CoA:acetyl-CoA C-acyltransferase (rxn07880_c0), EC 2.3.1.9, 2.3.1.16
   CoA + 7-Methyl-3-oxo-6-octenoyl-CoA <=> Acetyl-CoA + 5-Methylhex-4-enoyl-CoA  (cytosol)
   Genes: NC_011144_1_3651537_3652730 or NC_011144_1_438649_439815

21. 3-methylcrotonyl-CoA:acetyl-CoA C-acyltransferase (rxn07884_c0), EC 2.3.1.9, 2.3.1.16
   CoA + 5-Methyl-3-oxo-4-hexenoyl-CoA <=> H+ + Acetyl-CoA + Dimethylacryloyl-CoA  (cytosol)
   Genes: NC_011144_1_3651537_3652730 or NC_011144_1_438649_439815

22. lactoyl-CoA:propanoate CoA-transferase (rxn01056_c0), EC 2.8.3.1
   Propionate + Lactoyl-CoA <=> H+ + L-Lactate + Propionyl-CoA  (cytosol)

23. (S)-3-Hydroxybutanoyl-CoA hydro-lyase (rxn02167_c0), EC 4.2.1.150
   (S)-3-Hydroxybutyryl-CoA <=> H2O + Crotonyl-CoA  (cytosol)

24. (3R)-3-Hydroxybutanoyl-CoA hydro-lyase (rxn02168_c0), EC 4.2.1.150
   (R)-3-Hydroxybutanoyl-CoA <=> H2O + Crotonyl-CoA  (cytosol)

25. rxn03874 (rxn03874_c0), EC 4.2.1.150
   H+ + H2O + Crotonyl-CoA <=> 3-Hydroxybutanoyl-CoA  (cytosol)

26. 2-methyl-branched-chain-acyl-CoA:NAD+ 2-oxidoreductase (rxn02267_c0), EC 1.3.8.5, 1.3.1.52
   H+ + NADH + Tiglyl-CoA => NAD + 2-Methylbutyryl-CoA  (cytosol)
   Genes: NC_011144_1_2678619_2677486

27. acetyl-CoA C-acyltransferase, putative / 3-ketoacyl-CoA thiolase, putative (rxn03288_c0), EC 2.3.1.9, 2.3.1.16
   CoA + 3alpha,7alpha-Dihydroxy-5beta-24-oxocholestanoyl-CoA => Propionyl-CoA + Chenodeoxyglycocholoyl-CoA  (cytosol)
   Genes: NC_011144_1_3651537_3652730 or NC_011144_1_438649_439815

28. 3-ketoacyl-CoA thiolase (rxn08767_c0), EC 2.3.1.9, 2.3.1.16
   CoA + 3-Oxostearoyl-CoA => H+ + Acetyl-CoA + Palmitoyl-CoA  (cytosol)
   Genes: NC_011144_1_3651537_3652730 or NC_011144_1_438649_439815

Genes: NC_011144_1_3651537_3652730, NC_011144_1_438649_439815, NC_011144_1_2678619_2677486